Galactose metabolism - Enterobacter sp. DSM 30060
KEGG pathway ens00052
Organism: Enterobacter sp. DSM 30060 (Prokaryotes > Bacteria > Enterobacteria > Enterobacter)
The steps and any description are KEGG's general ones. This genome's genes are matched to them by orthology.
Class: Metabolism > Carbohydrate metabolism

Galactose degradation, Leloir pathway, galactose => alpha-D-glucose-1P (module M00632, complete in this genome)
(1) D-Galactose <=> alpha-D-Galactose (R10619, EC 5.1.3.3). Catalysed by aldose 1-epimerase: galM (HWQ15_15015).
(2) alpha-D-Galactose => alpha-D-Galactose 1-phosphate. ATP + alpha-D-Galactose <=> ADP + alpha-D-Galactose 1-phosphate (R01092, EC 2.7.1.6). Catalysed by galactokinase: galK (HWQ15_15020).
(3) alpha-D-Galactose 1-phosphate + UDP-glucose <=> UDP-alpha-D-galactose + D-Glucose 1-phosphate. UDP-glucose + alpha-D-Galactose 1-phosphate <=> D-Glucose 1-phosphate + UDP-alpha-D-galactose (R00955, EC 2.7.7.12). Catalysed by UDPglucose--hexose-1-phosphate uridylyltransferase: galT (HWQ15_15025).
(4) UDP-alpha-D-galactose <=> UDP-glucose. UDP-glucose <=> UDP-alpha-D-galactose (R00291, EC 5.1.3.2). Catalysed by UDP-glucose 4-epimerase: galE (HWQ15_15030).

Galactonate degradation, De Ley-Doudoroff pathway, galactonate => glycerate-3P (module M00552, complete in this genome)
(1) D-Galactonate => 2-Dehydro-3-deoxy-D-galactonate. D-Galactonate <=> 2-Dehydro-3-deoxy-D-galactonate + H2O (R03033, EC 4.2.1.6). Catalysed by galactonate dehydratase: dgoD (HWQ15_08230).
(2) 2-Dehydro-3-deoxy-D-galactonate => 2-Dehydro-3-deoxy-6-phospho-D-galactonate. ATP + 2-Dehydro-3-deoxy-D-galactonate <=> ADP + 2-Dehydro-3-deoxy-6-phospho-D-galactonate (R03387, EC 2.7.1.58). Catalysed by 2-dehydro-3-deoxygalactonokinase: HWQ15_08220.
(3) 2-Dehydro-3-deoxy-6-phospho-D-galactonate => D-Glyceraldehyde 3-phosphate. 2-Dehydro-3-deoxy-6-phospho-D-galactonate <=> Pyruvate + D-Glyceraldehyde 3-phosphate (R01064, EC 4.1.2.21). Catalysed by 2-dehydro-3-deoxyphosphogalactonate aldolase: HWQ15_08225.
(4) D-Glyceraldehyde 3-phosphate => 3-Phospho-D-glyceroyl phosphate. D-Glyceraldehyde 3-phosphate + Orthophosphate + NAD+ <=> 3-Phospho-D-glyceroyl phosphate + NADH + H+ (R01061, EC 1.2.1.12). Catalysed by glyceraldehyde 3-phosphate dehydrogenase (phosphorylating): gapA (HWQ15_17045), gap (HWQ15_21445).
(5) 3-Phospho-D-glyceroyl phosphate => 3-Phospho-D-glycerate. ATP + 3-Phospho-D-glycerate <=> ADP + 3-Phospho-D-glyceroyl phosphate (R01512, EC 2.7.2.3). Catalysed by phosphoglycerate kinase: pgk (HWQ15_03995).

Further reactions
- D-Tagatose 6-phosphate <=> D-Tagatose 1,6-bisphosphate. D-Tagatose 6-phosphate + ATP <=> D-Tagatose 1,6-bisphosphate + ADP (R03236, EC 2.7.1.11). Catalysed by 6-phosphofructokinase 1: pfkA (HWQ15_07635); 6-phosphofructokinase 2: pfkB (HWQ15_17275).
- D-Tagatose 1,6-bisphosphate <=> Glycerone phosphate + D-Glyceraldehyde 3-phosphate (R01069, EC 4.1.2.40). Catalysed by tagatose 1,6-diphosphate aldolase GatY/KbaY: kbaY (HWQ15_05085); D-tagatose-1,6-bisphosphate aldolase subunit GatZ/KbaZ: kbaZ (HWQ15_05050).
- D-Tagatose 6-phosphate <=> D-Tagatose 1,6-bisphosphate. CTP + D-Tagatose 6-phosphate <=> CDP + D-Tagatose 1,6-bisphosphate (R03237, EC 2.7.1.11). Catalysed by 6-phosphofructokinase 1: pfkA; 6-phosphofructokinase 2: pfkB.
- D-Tagatose 6-phosphate <=> D-Tagatose 1,6-bisphosphate. UTP + D-Tagatose 6-phosphate <=> UDP + D-Tagatose 1,6-bisphosphate (R03238, EC 2.7.1.11). Catalysed by 6-phosphofructokinase 1: pfkA; 6-phosphofructokinase 2: pfkB.
- D-Tagatose 6-phosphate <=> D-Tagatose 1,6-bisphosphate. ITP + D-Tagatose 6-phosphate <=> IDP + D-Tagatose 1,6-bisphosphate (R03239, EC 2.7.1.11). Catalysed by 6-phosphofructokinase 1: pfkA; 6-phosphofructokinase 2: pfkB.
- D-Galactose <=> D-Tagatose (R13545, EC 5.3.1.4). Catalysed by L-arabinose isomerase: araA (HWQ15_11945).
- Lactose => alpha-D-Glucose + D-Galactose. Lactose + H2O <=> alpha-D-Glucose + D-Galactose (R01678, EC 3.2.1.23). Catalysed by beta-galactosidase: lacZ (HWQ15_10195).
- alpha-D-Glucose <=> alpha-D-Glucose 6-phosphate. ATP + alpha-D-Glucose <=> ADP + alpha-D-Glucose 6-phosphate (R01786, EC 2.7.1.2). Catalysed by glucokinase: glk (HWQ15_01250).
- Galactan => D-Galactose. Galactan + H2O <=> D-Galactose + Galactan (R01105, EC 3.2.1.23). Catalysed by beta-galactosidase: lacZ.
- alpha-D-Galactosyl-(1->3)-1D-myo-inositol <=> D-Galactose + myo-Inositol. alpha-D-Galactosyl-(1->3)-1D-myo-inositol + H2O <=> myo-Inositol + D-Galactose (R01194, EC 3.2.1.22). Catalysed by alpha-galactosidase: HWQ15_07735.
- Raffinose => Sucrose. Raffinose + H2O <=> D-Galactose + Sucrose (R01103, EC 3.2.1.22). Catalysed by alpha-galactosidase: HWQ15_07735.
- Sucrose => D-Glucose + D-Fructose. Sucrose + H2O <=> D-Fructose + D-Glucose (R00801, EC 3.2.1.20, 3.2.1.26). Catalysed by alpha-glucosidase: malZ (HWQ15_13270), HWQ15_15385; beta-fructofuranosidase: HWQ15_19740.
- Raffinose => Melibiose. Raffinose + H2O <=> Melibiose + D-Fructose (R02410, EC 3.2.1.26). Catalysed by beta-fructofuranosidase: HWQ15_19740.
- Melibiose => D-Galactose + D-Glucose. Melibiose + H2O <=> D-Galactose + D-Glucose (R01101, EC 3.2.1.22). Catalysed by alpha-galactosidase: HWQ15_07735.
- Stachyose => D-Galactose + Raffinose. Stachyose + H2O <=> Raffinose + D-Galactose (R03634, EC 3.2.1.22). Catalysed by alpha-galactosidase: HWQ15_07735.
- Stachyose => D-Gal alpha 1->6D-Gal alpha 1->6D-Glucose. Stachyose + H2O <=> D-Gal alpha 1->6D-Gal alpha 1->6D-Glucose + D-Fructose (R03635, EC 3.2.1.26). Catalysed by beta-fructofuranosidase: HWQ15_19740.
- D-Gal alpha 1->6D-Gal alpha 1->6D-Glucose => Melibiose + D-Galactose. D-Gal alpha 1->6D-Gal alpha 1->6D-Glucose + H2O <=> D-Galactose + Melibiose (R05549, EC 3.2.1.22). Catalysed by alpha-galactosidase: HWQ15_07735.
- D-Glucose 1-phosphate <=> UDP-glucose. UTP + D-Glucose 1-phosphate <=> Diphosphate + UDP-glucose (R00289, EC 2.7.7.9). Catalysed by UTP--glucose-1-phosphate uridylyltransferase: galF (HWQ15_00020), galU (HWQ15_21070).
- D-Glucose 1-phosphate <=> alpha-D-Glucose 6-phosphate (R00959, EC 5.4.2.2). Catalysed by phosphoglucomutase: pgm (HWQ15_14760).
- 3-beta-D-Galactosyl-sn-glycerol <=> Glycerol + D-Galactose. 3-beta-D-Galactosyl-sn-glycerol + H2O <=> D-Galactose + Glycerol (R01104, EC 3.2.1.22). Catalysed by alpha-galactosidase: HWQ15_07735.
- Epimelibiose <=> D-Mannose + D-Galactose. Epimelibiose + H2O <=> D-Mannose + D-Galactose (R01329, EC 3.2.1.22). Catalysed by alpha-galactosidase: HWQ15_07735.
- Melibiitol <=> D-Sorbitol + D-Galactose. Melibiitol + H2O <=> D-Sorbitol + D-Galactose (R02926, EC 3.2.1.22). Catalysed by alpha-galactosidase: HWQ15_07735.
- N-Acetyl-D-galactosamine => N-Acetyl-D-galactosamine 6-phosphate. N-Acetyl-D-galactosamine + Protein N(pi)-phospho-L-histidine <=> N-Acetyl-D-galactosamine 6-phosphate + Protein histidine (R08366, EC 2.7.1.-). Catalysed by N-acetylgalactosamine PTS system EIIA component: HWQ15_05070; N-acetylgalactosamine PTS system EIIB component: agaV (HWQ15_05055); N-acetylgalactosamine PTS system EIIC component: HWQ15_05060; N-acetylgalactosamine PTS system EIID component: HWQ15_05065.
- N-Acetyl-D-galactosamine 6-phosphate => D-Galactosamine 6-phosphate. N-Acetyl-D-galactosamine 6-phosphate + H2O <=> D-Galactosamine 6-phosphate + Acetate (R05168, EC 3.5.1.-). Catalysed by N-acetylgalactosamine-6-phosphate deacetylase: nagA (HWQ15_05075).
- D-Galactosamine 6-phosphate => D-Tagatose 6-phosphate. D-Galactosamine 6-phosphate + H2O <=> D-Tagatose 6-phosphate + Ammonia (R08365, EC 3.5.99.-). Catalysed by D-galactosamine 6-phosphate deaminase/isomerase: HWQ15_05080.
- D-Galactosamine => D-Galactosamine 6-phosphate. D-Galactosamine + Protein N(pi)-phospho-L-histidine <=> D-Galactosamine 6-phosphate + Protein histidine (R08367, EC 2.7.1.-). Catalysed by N-acetylgalactosamine PTS system EIIA component: HWQ15_05070.

Modules complete in this genome
- Galactonate degradation, De Ley-Doudoroff pathway, galactonate => glycerate-3P (M00552)
- Galactose degradation, Leloir pathway, galactose => alpha-D-glucose-1P (M00632)
- UDP-Gal biosynthesis, Gal => UDP-Gal (M00554)
